Secondary transporters in an organism or community that the file does not name
Subsystem of SRR9205876.asm1 (Gibbons-Lab/2021_microbiome_course_data), a genome-scale metabolic model of an organism or community that the file does not name. It holds 3 reactions and 3 genes.
The model file names no subsystems; reactions are grouped by the subsystem or pathway that their identifiers have in BiGG, VMH, KEGG or MetaCyc, so a group may be only a fragment of its pathway.

1. CAt6
   Calcium [cytosol] + Sodium [extracellular space] <=> Calcium [extracellular space] + Sodium [cytosol]
   Genes: k141_27_58
   Rhea 29255, 29256; MetaNetX MNXR96460

2. GALt2_3
   Beta D-Galactose [extracellular space] + H+ [extracellular space] => Beta D-Galactose [cytosol] + H+ [cytosol]

3. NAt6
   H+ [extracellular space] + Sodium [extracellular space] => H+ [cytosol] + Sodium [cytosol]
   Genes: k141_40_26 or k141_48_14